Inorganic Ion Transport and Metabolism in Escherichia coli
Subsystem of Escherichia coli str. K-12 substr. MG1655 (jmcamza/biotech-strains-gems), a genome-scale metabolic model of Escherichia coli. It holds 75 reactions and 83 genes.
The model file names no subsystems; reactions are grouped by the subsystem or pathway that their identifiers have in BiGG, VMH, KEGG or MetaCyc, so a group may be only a fragment of its pathway.

reaction | equation | compartment | EC | gene rule | PMID
ASR: Arsenate reductase | Arsenate + 2 Reduced glutathione => Arsenite + Oxidized glutathione + H2O | cytosol | 1.20.4.1 | NP_416990.1 or (NP_415582.1 and NP_417960.1) | -
CA2t3pp: Calcium (Ca+2) transport out via proton antiport (periplasm) | Calcium [cytosol] + H+ [periplasm] => H+ [cytosol] + Calcium [periplasm] | several | - | NP_415734.1 | -
CAt6pp: Calcium / sodium antiporter (1:1) | Calcium [cytosol] + Sodium [periplasm] <=> Sodium [cytosol] + Calcium [periplasm] | several | - | NP_417663.1 | -
CLt3_2pp: Chloride transport out via proton antiport (2:1) (periplasm) | H+ [cytosol] + 2 Chloride [periplasm] => 2 Chloride [cytosol] + H+ [periplasm] | several | - | NP_414697.1 or NP_416109.2 or NP_416890.1 | -
CU1Opp: Cuprous Oxidase (Cu+1) | 4 Cu+ + 4 H+ + O2 => 4 Cu2+ + 2 H2O | periplasm | 1.16.3 | NP_414665.1 or NP_417489.1 | -
CU2tpp: Copper transport in via permease (no H+) | Cu2+ [periplasm] => Cu2+ [cytosol] | several | - | NP_417512.1 | -
CU2abcpp: Copper (Cu+2) ABC transporter (periplasm) | ATP [cytosol] + Cu2+ [cytosol] + H2O [cytosol] => ADP [cytosol] + H+ [cytosol] + Phosphate [cytosol] + Cu2+ [periplasm] | several | 3.6.3.4 | NP_417926.1 | -
CYANSTpp: Cyanide sulfurtransferase (periplasmic) | Hydrogen cyanide + Thiosulfate => H+ + Sulfite + Thiocyanate | periplasm | 2.8.1.1 | NP_415824.1 or NP_416271.4 | -
ENTERES: Enterochelin Esterase | Enterochelin + 3 H2O => 3 2,3-dihydroxybenzoylserine + 3 H+ | cytosol | 3.1.1 | NP_415117.2 | -
ENTERH: Enterobactin hydrolase | Enterochelin + H2O => 2-3-dihydroxybenzoylserine trimer | cytosol | - | NP_415117.2 or YP_026189.1 | -
DHBZS3H: 23DHBS polymer hydrolase | H2O + 2-3-dihydroxybenzoylserine trimer => 2,3-dihydroxybenzoylserine + 2-3-dihydroxybenzoylserine dimer | cytosol | - | - | -
DHBZS2H: 23DHBS polymer hydrolase | H2O + 2-3-dihydroxybenzoylserine dimer => 2 2,3-dihydroxybenzoylserine | cytosol | - | - | -
FDMO: FMNH2-dependent monooxygenase | Reduced FMN + Isethionic acid + O2 => FMN + Glycolaldehyde + H+ + H2O + Sulfite | cytosol | 1.14.14.5 | NP_415455.1 | -
FDMO2: FMNH2-dependent monooxygenase (methanesulfonate) | Reduced FMN + Methanesulfonate + O2 => Formaldehyde + FMN + H+ + H2O + Sulfite | cytosol | 1.14.14.5 | NP_415455.1 | -
FDMO3: FMNH2-dependent monooxygenase (ethanesulfonate) | Ethanesulfonate + Reduced FMN + O2 => Acetaldehyde + FMN + H+ + H2O + Sulfite | cytosol | - | NP_415455.1 | -
FDMO4: FMNH2-dependent monooxygenase (butanesulfonate) | Butanesulfonate + Reduced FMN + O2 => Butanal + FMN + H+ + H2O + Sulfite | cytosol | 1.14.14.5 | NP_415455.1 | -
FDMO6: FMNH2-dependent monooxygenase (sulfoacetate) | Reduced FMN + O2 + Sulfoacetate => FMN + Glyoxylate + H+ + H2O + Sulfite | cytosol | - | NP_415455.1 | -
FE3DCITabcpp: Iron transport from ferric-dicitrate via ABC system (periplasm) | ATP [cytosol] + H2O [cytosol] + Fe(III)dicitrate [periplasm] => ADP [cytosol] + 2 Citrate [cytosol] + Fe3+ [cytosol] + H+ [cytosol] + Phosphate [cytosol] | several | - | NP_418707.1 and NP_418708.1 and NP_418709.1 and NP_418710.4 | -
FE3DHBZSabcpp: Ferric 2,3-dihydroxybenzoylserine transport via ABC system (periplasm) | ATP [cytosol] + H2O [cytosol] + Ferric 2,3-dihydroxybenzoylserine [periplasm] => ADP [cytosol] + Ferric 2,3-dihydroxybenzoylserine [cytosol] + H+ [cytosol] + Phosphate [cytosol] | several | - | NP_415120.1 and NP_415121.1 and NP_415122.1 and NP_415124.1 | -
FE3DHBZR: Release of Fe(III) from ferric 2,3-dihydroxybenzoylserine | Ferric 2,3-dihydroxybenzoylserine => 2,3-dihydroxybenzoylserine + Fe3+ | cytosol | - | - | -
FEENTERabcpp: Fe-enterobactin transport via ABC system (periplasm) | ATP [cytosol] + H2O [cytosol] + Fe-enterobactin [periplasm] => ADP [cytosol] + Fe-enterobactin [cytosol] + H+ [cytosol] + Phosphate [cytosol] | several | 3.6.3.34 | NP_415120.1 and NP_415121.1 and NP_415122.1 and NP_415124.1 | -
ENTERES2: Enterochelin Esterase (Fe containing) | Fe-enterobactin + 3 H2O => 3 2,3-dihydroxybenzoylserine + Fe3+ + 3 H+ | cytosol | - | NP_415117.2 | -
FEENTERtex: Enterochelin transport (secretion periplasm) | Enterochelin [periplasm] + H+ [periplasm] => H+ [cytosol] + Enterochelin [extracellular space] | several | - | NP_417507.2 or NP_418184.1 | -
FEOXAMabcpp: Ferroxamine transport via ABC system (periplasm) | ATP [cytosol] + H2O [cytosol] + Ferroxamine [periplasm] => ADP [cytosol] + Ferroxamine [cytosol] + H+ [cytosol] + Phosphate [cytosol] | several | - | NP_414693.1 and NP_414694.1 and NP_414695.1 | -
FEOXAMR1: Ferroxamine reductase | FADH2 + 2 Ferroxamine => FAD + 2 Fe2+ + 2 Ferroxamine minus Fe(3) + 2 H+ | cytosol | - | NP_418787.1 | -
FE2t3pp: Iron (Fe+2) transport out via proton antiport (periplasm) | Fe2+ [cytosol] + H+ [periplasm] => H+ [cytosol] + Fe2+ [periplasm] | several | - | NP_418350.1 | -
FE2abcpp: Iron (II) transport via ABC system (periplasm) | ATP [cytosol] + H2O [cytosol] + Fe2+ [periplasm] => ADP [cytosol] + Fe2+ [cytosol] + H+ [cytosol] + Phosphate [cytosol] | several | - | NP_416135.1 or NP_417868.1 | -
FE2t2pp: Iron (II) transport in via proton symport (periplasm) | Fe2+ [periplasm] + H+ [periplasm] => Fe2+ [cytosol] + H+ [cytosol] | several | - | NP_416893.1 | -
FE2tpp: Iron (+2) transport in via permease (no H+) | Fe2+ [periplasm] => Fe2+ [cytosol] | several | - | NP_417512.1 | -
FEROpp: Ferroxidase | 4 Fe2+ + 4 H+ + O2 => 4 Fe3+ + 2 H2O | periplasm | 1.16.3.1 | NP_414665.1 or NP_417489.1 | -
FEOXAMUtpp: Ferroxamine (minus Fe3) secretion (to periplasm) | Ferroxamine minus Fe(3) [cytosol] + H+ [periplasm] => H+ [cytosol] + Ferroxamine minus Fe(3) [periplasm] | several | - | - | -
FEOXAMUtex: Ferroxamine (minus Fe3) secretion (to extracellular) | Ferroxamine minus Fe(3) [periplasm] + H+ [periplasm] => H+ [cytosol] + Ferroxamine minus Fe(3) [extracellular space] | several | - | - | -
FEOXAMR2: Ferroxamine reductase | 2 Ferroxamine + Reduced FMN => 2 Fe2+ + 2 Ferroxamine minus Fe(3) + FMN + 2 H+ | cytosol | - | NP_418787.1 | -
FEOXAMR3: Ferroxamine reductase | 2 Ferroxamine + Reduced riboflavin => 2 Fe2+ + 2 Ferroxamine minus Fe(3) + 2 H+ + Riboflavin | cytosol | - | NP_418787.1 | -
HG2abcpp: Mercury (Hg+2) ABC transporter (periplasm) | ATP [cytosol] + H2O [cytosol] + Hg2+ [cytosol] => ADP [cytosol] + H+ [cytosol] + Phosphate [cytosol] + Hg2+ [periplasm] | several | - | NP_417926.1 | -
HG2t3pp: Mercury (Hg+2) transport out via proton antiport (periplasm) | Hg2+ [cytosol] + H+ [periplasm] => H+ [cytosol] + Hg2+ [periplasm] | several | - | NP_418350.1 | -
MG2tpp: Magnesium (+2) transport in via diffusion | Magnesium [periplasm] => Magnesium [cytosol] | several | - | NP_418260.1 | -
MG2uabcpp: Magnesium (Mg+2) ABC transporter (ubtake, periplasm) | ATP [cytosol] + H2O [cytosol] + Magnesium [periplasm] => ADP [cytosol] + H+ [cytosol] + Magnesium [cytosol] + Phosphate [cytosol] | several | 3.6.3.2 | NP_417965.1 or NP_418663.1 | -
MOBDabcpp: Molybdate transport via ABC system (periplasm) | ATP [cytosol] + H2O [cytosol] + Molybdate [periplasm] => ADP [cytosol] + H+ [cytosol] + Molybdate [cytosol] + Phosphate [cytosol] | several | 3.6.3.29 | (NP_415284.1 and NP_415285.1 and NP_415286.1) or (NP_416917.1 and NP_416919.1 and NP_416920.1 and YP_026168.2) or (NP_416917.1 and NP_416919.1 and NP_418352.1 and YP_026168.2) | -
N2Otpp: Nitrious oxide transport (diffusion) | Nitrous oxide [periplasm] <=> Nitrous oxide [cytosol] | several | - | none (spontaneous) | -
NAt3_1p5pp: Sodium proton antiporter (H:NA is 1.5) (periplasm) | 2 Sodium [cytosol] + 3 H+ [periplasm] => 3 H+ [cytosol] + 2 Sodium [periplasm] | several | - | NP_415704.1 | -
NAt3_2pp: Sodium proton antiporter (H:NA is 2) (periplasm) | Sodium [cytosol] + 2 H+ [periplasm] => 2 H+ [cytosol] + Sodium [periplasm] | several | - | NP_414560.1 | -
NAt3pp: Sodium transport out via proton antiport (cytoplasm to periplasm) | Sodium [cytosol] + H+ [periplasm] => H+ [cytosol] + Sodium [periplasm] | several | - | NP_415363.1 or NP_415709.2 or NP_415734.1 or NP_418757.1 | -
NH4tpp: Ammonia reversible transport (periplasm) | Ammonium [periplasm] <=> Ammonium [cytosol] | several | - | NP_414985.1 (can also be spontaneous) | -
NOtpp: NO transport (diffusion) | Nitric oxide [periplasm] <=> Nitric oxide [cytosol] | several | - | none (spontaneous) | -
O2tpp: O2 transport via diffusion (periplasm) | O2 [periplasm] <=> O2 [cytosol] | several | - | none (spontaneous) | -
PIt2rpp: Phosphate reversible transport via symport (periplasm) | H+ [periplasm] + Phosphate [periplasm] <=> H+ [cytosol] + Phosphate [cytosol] | several | - | NP_417461.1 or NP_417950.1 | -
PIuabcpp: Phosphate transport via ABC system (uptake, periplasm) | ATP [cytosol] + H2O [cytosol] + Phosphate [periplasm] => ADP [cytosol] + H+ [cytosol] + 2 Phosphate [cytosol] | several | 3.6.3.27 | NP_418181.1 and NP_418182.1 and NP_418183.1 and NP_418184.1 | -
SALCHS4FEabcpp: Salmochelin S4 Fe III transport via ABC system periplasm | ATP [cytosol] + H2O [cytosol] + Salmochelin-S4-Fe-III [periplasm] => ADP [cytosol] + H+ [cytosol] + Phosphate [cytosol] + Salmochelin-S4-Fe-III [cytosol] | several | - | NP_415120.1 and NP_415121.1 and NP_415122.1 and NP_415124.1 | -
SALCHS4FER3: Salmochelin S4 Fe III reduction Fe III unloading | Reduced riboflavin + 2 Salmochelin-S4-Fe-III => 2 Fe2+ + 2 H+ + Riboflavin + 2 Salmochelin-S4 | cytosol | - | - | -
SALCHS4tex: Salmochelin S4 transport secretion periplasm | H+ [periplasm] + Salmochelin-S4 [periplasm] => H+ [cytosol] + Salmochelin-S4 [extracellular space] | several | - | - | -
SO4t2pp: Sulfate transport in via proton symport (periplasm to cytoplasm) | H+ [periplasm] + Sulfate [periplasm] => H+ [cytosol] + Sulfate [cytosol] | several | - | NP_415724.2 | -
SULabcpp: Sulfate transport via ABC system (periplasm) | ATP [cytosol] + H2O [cytosol] + Sulfate [periplasm] => ADP [cytosol] + H+ [cytosol] + Phosphate [cytosol] + Sulfate [cytosol] | several | 3.6.3.25 | (NP_415284.1 and NP_415285.1 and NP_415286.1) or (NP_416917.1 and NP_416919.1 and NP_416920.1 and YP_026168.2) or (NP_416917.1 and NP_416919.1 and NP_418352.1 and YP_026168.2) | -
TSULabcpp: Thiosulfate transport via ABC system (periplasm) | ATP [cytosol] + H2O [cytosol] + Thiosulfate [periplasm] => ADP [cytosol] + H+ [cytosol] + Phosphate [cytosol] + Thiosulfate [cytosol] | several | 3.6.3.25 | (NP_416917.1 and NP_416919.1 and NP_416920.1 and YP_026168.2) or (NP_416917.1 and NP_416919.1 and NP_418352.1 and YP_026168.2) | -
CD2abcpp: Cadmium (Cd+2) ABC transporter (periplasm) | ATP [cytosol] + Cadmium [cytosol] + H2O [cytosol] => ADP [cytosol] + H+ [cytosol] + Phosphate [cytosol] + Cadmium [periplasm] | several | 3.6.3.46 | NP_417926.1 | -
CD2tpp: Cadmium (+2) transport in via permease (no H+) | Cadmium [periplasm] => Cadmium [cytosol] | several | - | NP_417512.1 | -
CD2t3pp: Cadmium (Cd+2) transport out via proton antiport (periplasm) | Cadmium [cytosol] + H+ [periplasm] => H+ [cytosol] + Cadmium [periplasm] | several | - | NP_415273.1 or NP_418350.1 | -
COBALT2abcpp: Cobalt (Co+2) ABC transporter (periplasm) | ATP [cytosol] + Co2+ [cytosol] + H2O [cytosol] => ADP [cytosol] + H+ [cytosol] + Phosphate [cytosol] + Co2+ [periplasm] | several | - | NP_417926.1 | -
COBALT2tpp: Cobalt transport in via permease (no H+) | Co2+ [periplasm] => Co2+ [cytosol] | several | - | NP_417512.1 or NP_418260.1 | -
COBALT2t3pp: Cobalt (Co+2) transport out via proton antiport (periplasm) | Co2+ [cytosol] + H+ [periplasm] => H+ [cytosol] + Co2+ [periplasm] | several | - | NP_415273.1 or NP_418350.1 | -
Kabcpp: Potassium ABC transporter (periplasm) | ATP [cytosol] + H2O [cytosol] + Potassium [periplasm] => ADP [cytosol] + H+ [cytosol] + Potassium [cytosol] + Phosphate [cytosol] | several | 3.6.3.12 | (NP_415224.1 and NP_415225.1 and NP_415226.1) or (NP_415224.1 and NP_415225.1 and NP_415226.1 and YP_588443.1) | -
Kt3pp: Potassium transport out via proton antiport (periplasm) | Potassium [cytosol] + H+ [periplasm] => H+ [cytosol] + Potassium [periplasm] | several | - | NP_414589.1 or NP_415011.1 or NP_415363.1 or NP_415734.1 or NP_417809.1 or NP_418757.1 | -
Kt2pp: Potassium transport in via proton symport (periplasm) | H+ [periplasm] + Potassium [periplasm] => H+ [cytosol] + Potassium [cytosol] | several | - | NP_415766.1 or YP_026244.1 or (NP_415807.1 and NP_417748.1) or (NP_415807.1 and NP_415881.1 and NP_417748.1) or (NP_415807.1 and NP_417748.1 and YP_026273.1) | -
MN2t3pp: Manganese (Mn+2) transport out via proton antiport (periplasm) | Mn2+ [cytosol] + H+ [periplasm] => H+ [cytosol] + Mn2+ [periplasm] | several | - | NP_415273.1 or NP_418350.1 | -
MN2tpp: Manganese transport in via permease (no H+) | Mn2+ [periplasm] => Mn2+ [cytosol] | several | - | NP_417512.1 | -
NI2abcpp: Nickle (Ni+2) ABC transporter (periplasm) | ATP [cytosol] + H2O [cytosol] + Nickel [cytosol] => ADP [cytosol] + H+ [cytosol] + Phosphate [cytosol] + Nickel [periplasm] | several | 3.6.3.24 | NP_417926.1 | -
NI2tpp: Nickel (+2) transport in via permease (no H+) | Nickel [periplasm] => Nickel [cytosol] | several | - | NP_418260.1 | -
NI2t3pp: Nickle (Ni+2) transport out via proton antiport (periplasm) | Nickel [cytosol] + H+ [periplasm] => H+ [cytosol] + Nickel [periplasm] | several | - | NP_415273.1 or NP_418350.1 | -
NI2uabcpp: Nickel transport via ABC system (uptake, periplasm) | ATP [cytosol] + H2O [cytosol] + Nickel [periplasm] => ADP [cytosol] + H+ [cytosol] + Nickel [cytosol] + Phosphate [cytosol] | several | 3.6.3.24 | NP_418663.1 or (NP_417933.1 and NP_417934.1 and NP_417935.1 and NP_417936.1 and NP_417937.1) | -
NO2t2rpp: Nitrite transport in via proton symport, reversible (periplasm) | H+ [periplasm] + Nitrite [periplasm] <=> H+ [cytosol] + Nitrite [cytosol] | several | - | NP_415741.1 or YP_026212.2 | -
NO3t7pp: Nitrate transport in via nitrite antiport (periplasm) | Nitrite [cytosol] + Nitrate [periplasm] => Nitrate [cytosol] + Nitrite [periplasm] | several | - | NP_415741.1 or NP_415986.1 | -
ZN2abcpp: Zinc (Zn+2) ABC transporter, efflux (periplasm) | ATP [cytosol] + H2O [cytosol] + Zinc [cytosol] => ADP [cytosol] + H+ [cytosol] + Phosphate [cytosol] + Zinc [periplasm] | several | 3.6.3.5 | NP_417926.1 | -
ZN2tpp: Zinc transport in via permease (no H+) | Zinc [periplasm] => Zinc [cytosol] | several | - | NP_417512.1 | -
ZN2t3pp: Zinc (Zn+2) transport out via proton antiport (periplasm) | Zinc [cytosol] + H+ [periplasm] => H+ [cytosol] + Zinc [periplasm] | several | - | NP_415273.1 or NP_418350.1 | -
ZNabcpp: Zinc (Zn+2) transport via ABC system (periplasm) | ATP [cytosol] + H2O [cytosol] + Zinc [periplasm] => ADP [cytosol] + H+ [cytosol] + Phosphate [cytosol] + Zinc [cytosol] | several | 3.6.3.5 | NP_416371.4 and NP_416372.1 and NP_416373.1 | -